# Butanoate metabolism - Mycobacterium tuberculosis HKBS1
KEGG pathway mtq00650
Organism: Mycobacterium tuberculosis HKBS1 (Prokaryotes > Bacteria > Actinomycetota > Mycobacterium)
The steps and any description are KEGG's general ones. This genome's genes are matched to them by orthology.
Class: Metabolism > Carbohydrate metabolism

GABA (gamma-Aminobutyrate) shunt (module M00027, complete in this genome):
1) L-Glutamate => 4-Aminobutanoate. L-Glutamate <=> 4-Aminobutanoate + CO2 (R00261, EC 4.1.1.15). Catalysed by glutamate decarboxylase: gadB (HKBS1_3646).
2) 4-Aminobutanoate <=> Succinate semialdehyde. 4-Aminobutanoate + 2-Oxoglutarate <=> Succinate semialdehyde + L-Glutamate (R01648, EC 2.6.1.19). Catalysed by 4-aminobutyrate aminotransferase / (S)-3-amino-2-methylpropionate transaminase / 5-aminovalerate transaminase: gabT (HKBS1_2738).
3) Succinate semialdehyde => Succinate. Succinate semialdehyde + NAD+ + H2O <=> Succinate + NADH + H+ (R00713, EC 1.2.1.16). Catalysed by succinate-semialdehyde dehydrogenase / glutarate-semialdehyde dehydrogenase: gabD1 (HKBS1_0250), gabD2 (HKBS1_1829). Alternatively: Succinate semialdehyde + NADP+ + H2O <=> Succinate + NADPH + H+ (R00714, EC 1.2.1.16, 1.2.1.79). Catalysed by succinate-semialdehyde dehydrogenase / glutarate-semialdehyde dehydrogenase: gabD1, gabD2.

Further reactions:
  Acetyl-CoA <=> Acetoacetyl-CoA. 2 Acetyl-CoA <=> CoA + Acetoacetyl-CoA (R00238, EC 2.3.1.9). Catalysed by acetyl-CoA C-acetyltransferase: fadA2 (HKBS1_0260), fadA (HKBS1_0902), HKBS1_0962, fadA3 (HKBS1_1137), fadA4 (HKBS1_1411), HKBS1_1960, ltp3 (HKBS1_3736).
  Acetoacetate <=> Acetoacetyl-CoA. Succinyl-CoA + Acetoacetate <=> Succinate + Acetoacetyl-CoA (R00410, EC 2.8.3.5). Catalysed by 3-oxoacid CoA-transferase subunit A: scoA (HKBS1_2651); 3-oxoacid CoA-transferase subunit B: scoB (HKBS1_2650).
  Succinate <=> Fumarate. Quinone + Succinate <=> Hydroquinone + Fumarate (R02164, EC 1.3.5.1). Catalysed by succinate dehydrogenase flavoprotein subunit: HKBS1_0265, sdhA (HKBS1_3508); succinate dehydrogenase iron-sulfur subunit: HKBS1_0264, sdhB (HKBS1_3509); succinate dehydrogenase cytochrome b subunit: sdhC (HKBS1_3506); succinate dehydrogenase membrane anchor subunit: sdhD (HKBS1_3507); succinate dehydrogenase flavoprotein subunit: frdA (HKBS1_1659); succinate dehydrogenase iron-sulfur subunit: frdB (HKBS1_1660); succinate dehydrogenase subunit C: frdC (HKBS1_1661); succinate dehydrogenase subunit D: frdD (HKBS1_1662).
  Pyruvate => (S)-2-Acetolactate. (S)-2-Acetolactate + CO2 <=> 2 Pyruvate (R00226, EC 2.2.1.6). Catalysed by acetolactate synthase I/II/III large subunit: ilvB1 (HKBS1_3162), ilvB2 (HKBS1_3684), ilvX (HKBS1_3722); acetolactate synthase I/III small subunit: ilvN (HKBS1_3161).
  Pyruvate => Acetyl-CoA. 2 Reduced ferredoxin + Acetyl-CoA + CO2 + 2 H+ <=> 2 Oxidized ferredoxin + Pyruvate + CoA (R01196, EC 1.2.7.11). Catalysed by 2-oxoglutarate/2-oxoacid ferredoxin oxidoreductase subunit alpha: HKBS1_2600; 2-oxoglutarate/2-oxoacid ferredoxin oxidoreductase subunit beta: HKBS1_2599.
  Butanal => Butanoyl-CoA. Butanal + CoA + NAD+ <=> Butanoyl-CoA + NADH + H+ (R01172, EC 1.2.1.10). Catalysed by acetaldehyde dehydrogenase: HKBS1_3748.
  Crotonoyl-CoA <=> (S)-3-Hydroxybutanoyl-CoA. (S)-3-Hydroxybutanoyl-CoA <=> Crotonoyl-CoA + H2O (R03026, EC 4.2.1.17). Catalysed by enoyl-CoA hydratase: echA8 (HKBS1_1133), echA12 (HKBS1_1572), echA14 (HKBS1_2631), echA17 (HKBS1_3205); 3-hydroxyacyl-CoA dehydrogenase / enoyl-CoA hydratase / 3-hydroxybutyryl-CoA epimerase: fadB (HKBS1_0903).
  (S)-3-Hydroxybutanoyl-CoA <=> Acetoacetyl-CoA. (S)-3-Hydroxybutanoyl-CoA + NAD+ <=> Acetoacetyl-CoA + NADH + H+ (R01975, EC 1.1.1.35). Catalysed by 3-hydroxyacyl-CoA dehydrogenase / enoyl-CoA hydratase / 3-hydroxybutyryl-CoA epimerase: fadB.
  (S)-3-Hydroxybutanoyl-CoA <=> Acetoacetyl-CoA. (S)-3-Hydroxybutanoyl-CoA + NADP+ <=> Acetoacetyl-CoA + NADPH + H+ (R01976, EC 1.1.1.157). Catalysed by 3-hydroxybutyryl-CoA dehydrogenase: HKBS1_0486, fadB3 (HKBS1_1811).
  (S)-3-Hydroxybutanoyl-CoA <=> (R)-3-Hydroxybutanoyl-CoA (R03276, EC 5.1.2.3). Catalysed by 3-hydroxyacyl-CoA dehydrogenase / enoyl-CoA hydratase / 3-hydroxybutyryl-CoA epimerase: fadB.

Modules complete in this genome:
  GABA (gamma-Aminobutyrate) shunt (M00027)
